One subsystem of Achromobacter xylosoxidans GCA_027529585.1 (cristalzucsd/Achromobacter_xylosoxidans), a genome-scale metabolic model of Achromobacter xylosoxidans: 41 reactions and 33 genes.
The model file names no subsystems; reactions are grouped by the subsystem or pathway that their identifiers have in BiGG, VMH, KEGG or MetaCyc, so a group may be only a fragment of its pathway.

1. Glucosyltransferase I (LPS core synthesis)
   Inner core oligosaccharide lipid A (E coli) + UDPglucose → H+ + Glucosyl-inner core oligosaccharide lipid A + UDP  (cytoplasm)
   Genes: G_MCZ8388354__46__1 [MCZ8388354.1]

2. Glucosyltransferase III (LPS core synthesis)
   Glucosyl-galactosyl-glucosyl-inner core oligosaccharide lipid A + UDPglucose → H+ + Glucosyl-glucosyl-galactosyl-glucosyl-inner core oligosaccharide lipid A + UDP  (cytoplasm)
   Genes: G_MCZ8388352__46__1 [MCZ8388352.1]

3. Heptosyltransferase IV (LPS core synthesis), EC 2.4.1.56
   ADP-L-glycero-D-manno-heptose + Glucosyl-glucosyl-galactosyl-glucosyl-inner core oligosaccharide lipid A → H+ + ADP + Core oligosaccharide lipid A  (cytoplasm)
   Genes: G_MCZ8387040__46__1 [MCZ8387040.1]

4. Core oligosaccharide lipid A transport via ABC system (periplasm)
   ATP [cytoplasm] + H2O [cytoplasm] + Core oligosaccharide lipid A [cytoplasm] → H+ [cytoplasm] + ADP [cytoplasm] + Phosphate [cytoplasm] + Core oligosaccharide lipid A [periplasm]
   Genes: G_MCZ8388345__46__1 [MCZ8388345.1]

5. Core oligosaccharide lipid A transport via ABC system (periplasm to extracellular)
   ATP [cytoplasm] + Core oligosaccharide lipid A [periplasm] + H2O [cytoplasm] → H+ [cytoplasm] + ADP [cytoplasm] + Phosphate [cytoplasm] + Core oligosaccharide lipid A [extracellular]
   Genes: (G_MCZ8386933__46__1 [MCZ8386933.1] or G_MCZ8386933__46__1 [MCZ8386933.1]) and G_MCZ8382852__46__1 [MCZ8382852.1] and G_MCZ8382851__46__1 [MCZ8382851.1] and G_MCZ8388583__46__1 [MCZ8388583.1] and G_MCZ8388452__46__1 [MCZ8388452.1] and G_MCZ8382850__46__1 [MCZ8382850.1] and G_MCZ8385335__46__1 [MCZ8385335.1]

6. Core oligosaccharide lipid A:hexadecanoate transferase (n-C16:0) (extracellular membrane)
   H+ + Core oligosaccharide lipid A + Hexadecanoate (n-C16:0) → Hepta-acylated core oligosaccharide lipid A (E. coli) + H2O  (extracellular)
   Genes: G_MCZ8385288__46__1 [MCZ8385288.1]

7. Enterobacterial common antigen transferase (flippase, cytoplasm to periplasm)
   Undecaprenyl-diphospho N-acetylglucosamine-N-acetylmannosaminuronate-N-acetamido-4,6-dideoxy-D-galactose [cytoplasm] → Undecaprenyl-diphospho N-acetylglucosamine-N-acetylmannosaminuronate-N-acetamido-4,6-dideoxy-D-galactose [periplasm]
   Genes: G_MCZ8382948__46__1 [MCZ8382948.1]

8. KDO(2)-lipid IV A transport via ABC system (periplasm to extracellular)
   ATP [cytoplasm] + KDO(2)-lipid IV(A) [periplasm] + H2O [cytoplasm] → H+ [cytoplasm] + ADP [cytoplasm] + Phosphate [cytoplasm] + KDO(2)-lipid IV(A) [extracellular]
   Genes: G_MCZ8382852__46__1 [MCZ8382852.1]

9. Arabinose modified core oligosaccharide lipid A transport via ABC system (periplasm to extracellular)
   ATP [cytoplasm] + 4-Amino-4-deoxy-L-arabinose modified core oligosaccharide lipid A [periplasm] + H2O [cytoplasm] → H+ [cytoplasm] + ADP [cytoplasm] + Phosphate [cytoplasm] + 4-Amino-4-deoxy-L-arabinose modified core oligosaccharide lipid A [extracellular]
   Genes: G_MCZ8382852__46__1 [MCZ8382852.1]

10. Enterobacterial common antigen (x4) core oligosaccharide lipid A transport via ABC system (periplasm to extracellular)
   ATP [cytoplasm] + (enterobacterial common antigen)x4 core oligosaccharide lipid A [periplasm] + H2O [cytoplasm] → H+ [cytoplasm] + ADP [cytoplasm] + Phosphate [cytoplasm] + (enterobacterial common antigen)x4 core oligosaccharide lipid A [extracellular]
   Genes: G_MCZ8385613__46__1 [MCZ8385613.1]

11. Core oligosaccharide lipid A diphosphate transport via ABC system (periplasm to extracellular)
   Core oligosaccharide lipid A diphosphate [periplasm] + ATP [cytoplasm] + H2O [cytoplasm] → H+ [cytoplasm] + ADP [cytoplasm] + Phosphate [cytoplasm] + Core oligosaccharide lipid A diphosphate [extracellular]
   Genes: G_MCZ8382852__46__1 [MCZ8382852.1]

12. Sedoheptulose 7-phosphate isomerase, EC 5.3.1.28
   Sedoheptulose 7-phosphate → D-Glycero-D-manno-heptose 7-phosphate  (cytoplasm)
   Genes: G_MCZ8382864__46__1 [MCZ8382864.1]

13. D-glycero-D-manno-heptose 7-phosphate kinase
   ATP + D-Glycero-D-manno-heptose 7-phosphate → H+ + ADP + D-Glycero-D-manno-heptose 1,7-bisphosphate  (cytoplasm)
   Genes: G_MCZ8385915__46__1 [MCZ8385915.1]

14. D-glycero-D-manno-heptose 1,7-bisphosphate phosphatase
   H2O + D-Glycero-D-manno-heptose 1,7-bisphosphate → Phosphate + D-Glycero-D-manno-heptose 1-phosphate  (cytoplasm)
   Genes: G_MCZ8385347__46__1 [MCZ8385347.1]

15. D-glycero-D-manno-hepose 1-phosphate adenyltransferase, EC 2.7.7.70
   H+ + ATP + D-Glycero-D-manno-heptose 1-phosphate → Diphosphate + ADP-D-glycero-D-manno-heptose  (cytoplasm)
   Genes: G_MCZ8385804__46__1 [MCZ8385804.1] or G_MCZ8385915__46__1 [MCZ8385915.1]

16. ADP-D-glycero-D-manno-heptose epimerase, EC 5.1.3.20
   ADP-D-glycero-D-manno-heptose → ADP-L-glycero-D-manno-heptose  (cytoplasm)
   Genes: G_MCZ8385916__46__1 [MCZ8385916.1]

17. Heptosyltransferase III (LPS core synthesis)
   ADP-L-glycero-D-manno-heptose + Phospho-heptosyl-heptosyl-kdo2-lipidA → Heptosyl-phospho-heptosyl-heptosyl-kdo2-lipidA + H+ + ADP  (cytoplasm)
   Genes: G_MCZ8383001__46__1 [MCZ8383001.1]

18. Heptosyltransferase I (LPS core synthesis), EC 2.4
   ADP-L-glycero-D-manno-heptose + KDO(2)-lipid (A) → H+ + Heptosyl-kdo2-lipidA + ADP  (cytoplasm)
   Genes: G_MCZ8383001__46__1 [MCZ8383001.1]

19. Undecaprenyl phosphate-L-Ara4FN transferase
   Uridine 5''-diphospho-{beta}-4-deoxy-4-formamido-L-arabinose + Undecaprenyl phosphate → Undecaprenyl phosphate-4-amino-4-formyl-L-arabinose + UDP  (cytoplasm)
   Genes: G_MCZ8386250__46__1 [MCZ8386250.1]

20. 3-deoxy -D-manno-octulosonic -acid 8-phosphate synthase, EC 2.5.1.55
   Phosphoenolpyruvate + H2O + D-Arabinose 5-phosphate → Phosphate + 3-Deoxy-D-manno-octulosonate 8-phosphate  (cytoplasm)
   Genes: G_MCZ8383463__46__1 [MCZ8383463.1]

21. 3-deoxy-manno-octulosonate-8-phosphatase, EC 3.1.3.45
   H2O + 3-Deoxy-D-manno-octulosonate 8-phosphate → Phosphate + 3-Deoxy-D-manno-2-octulosonate  (cytoplasm)
   Genes: G_MCZ8382849__46__1 [MCZ8382849.1]

22. 3-deoxy-manno-octulosonate cytidylyltransferase, EC 2.7.7.38
   CTP + 3-Deoxy-D-manno-2-octulosonate → Diphosphate + CMP-3-deoxy-D-manno-octulosonate  (cytoplasm)
   Genes: G_MCZ8383377__46__1 [MCZ8383377.1]

23. 3-deoxy-D-manno-octulosonic acid transferase, EC 2.4.99.12
   CMP-3-deoxy-D-manno-octulosonate + 2,3,2'3'-Tetrakis(beta-hydroxymyristoyl)-D-glucosaminyl-1,6-beta-D-glucosamine 1,4'-bisphosphate → H+ + CMP + KDO-lipid IV(A)  (cytoplasm)

24. 3-deoxy-D-manno-octulosonic acid transferase, EC 2.4.99.13
   CMP-3-deoxy-D-manno-octulosonate + KDO-lipid IV(A) → H+ + CMP + KDO(2)-lipid IV(A)  (cytoplasm)

25. Endotoxin Synthesis (lauroyl transferase), EC 2.3.1.241
   Dodecanoyl-ACP (n-C12:0ACP) + KDO(2)-lipid IV(A) → KDO(2)-lipid IV(A) with laurate + Acyl carrier protein  (cytoplasm)
   Genes: G_MCZ8382965__46__1 [MCZ8382965.1] or G_MCZ8382965__46__1 [MCZ8382965.1]

26. UDP-N-acetylglucosamine acyltransferase, EC 2.3.1.129
   UDP-N-acetyl-D-glucosamine + (R)-3-Hydroxytetradecanoyl-[acyl-carrier protein] ⇌ UDP-3-O-(3-hydroxytetradecanoyl)-N-acetylglucosamine + Acyl carrier protein  (cytoplasm)
   Genes: G_MCZ8388093__46__1 [MCZ8388093.1]

27. UDP-3-O-acetylglucosamine deacetylase, EC 3.5.1.108
   UDP-3-O-(3-hydroxytetradecanoyl)-N-acetylglucosamine + H2O → Acetate + UDP-3-O-(3-hydroxytetradecanoyl)-D-glucosamine  (cytoplasm)
   Genes: G_MCZ8385276__46__1 [MCZ8385276.1]

28. UDP-3-O-(3-hydroxymyristoyl)glucosamine acyltransferase, EC 2.3.1.191
   UDP-3-O-(3-hydroxytetradecanoyl)-D-glucosamine + (R)-3-Hydroxytetradecanoyl-[acyl-carrier protein] → H+ + UDP-2,3-bis(3-hydroxytetradecanoyl)glucosamine + Acyl carrier protein  (cytoplasm)
   Genes: G_MCZ8388095__46__1 [MCZ8388095.1]

29. UDP-sugar hydrolase, EC 3.6.1.54
   UDP-2,3-bis(3-hydroxytetradecanoyl)glucosamine + H2O → 2 H+ + UMP + 2,3-Bis(3-hydroxytetradecanoyl)-beta-D-glucosaminyl 1-phosphate  (cytoplasm)
   Genes: G_MCZ8385983__46__1 [MCZ8385983.1]

30. Lipid A disaccaride synthase, EC 2.4.1.182
   2,3-Bis(3-hydroxytetradecanoyl)-beta-D-glucosaminyl 1-phosphate + UDP-2,3-bis(3-hydroxytetradecanoyl)glucosamine → H+ + Lipid A Disaccharide + UDP  (cytoplasm)
   Genes: G_MCZ8388092__46__1 [MCZ8388092.1]

31. Tetraacyldisaccharide 4'kinase, EC 2.7.1.130
   ATP + Lipid A Disaccharide → H+ + ADP + 2,3,2'3'-Tetrakis(beta-hydroxymyristoyl)-D-glucosaminyl-1,6-beta-D-glucosamine 1,4'-bisphosphate  (cytoplasm)
   Genes: G_MCZ8383380__46__1 [MCZ8383380.1]

32. Endotoxin Synthesis (myristoyl transferase), EC 2.3.1.243
   KDO(2)-lipid IV(A) with laurate + Myristoyl-ACP (n-C14:0ACP) → KDO(2)-lipid (A) + Acyl carrier protein  (cytoplasm)
   Genes: G_MCZ8382966__46__1 [MCZ8382966.1]

33. Lipid A transport via ABC system (periplasm)
   KDO(2)-lipid (A) [cytoplasm] + ATP [cytoplasm] + H2O [cytoplasm] → H+ [cytoplasm] + ADP [cytoplasm] + Phosphate [cytoplasm] + KDO(2)-lipid (A) [periplasm]
   Genes: G_MCZ8388345__46__1 [MCZ8388345.1]

34. Lipid A transport via ABC system (periplasm to extracellular)
   KDO(2)-lipid (A) [periplasm] + ATP [cytoplasm] + H2O [cytoplasm] → H+ [cytoplasm] + ADP [cytoplasm] + Phosphate [cytoplasm] + KDO(2)-lipid (A) [extracellular]
   Genes: (G_MCZ8386933__46__1 [MCZ8386933.1] or G_MCZ8386933__46__1 [MCZ8386933.1]) and G_MCZ8382852__46__1 [MCZ8382852.1] and G_MCZ8382851__46__1 [MCZ8382851.1] and G_MCZ8388583__46__1 [MCZ8388583.1] and G_MCZ8388452__46__1 [MCZ8388452.1] and G_MCZ8382850__46__1 [MCZ8382850.1] and G_MCZ8385335__46__1 [MCZ8385335.1]

35. Lipid A:hexadecanoate transferase (n-C16:0) (extracellular membrane)
   H+ + KDO(2)-lipid (A) + Hexadecanoate (n-C16:0) → Hepta-acylated KDO(2)-lipid (A) + H2O  (extracellular)
   Genes: G_MCZ8385288__46__1 [MCZ8385288.1]

36. Endotoxin Synthesis (palmitoleoyl ACP)
   Cis-hexadec-9-enoyl-[acyl-carrier protein] (n-C16:1) + KDO(2)-lipid IV(A) → KDO(2)-lipid IV(A) with palmitoleoyl + Acyl carrier protein  (cytoplasm)
   Genes: G_MCZ8382966__46__1 [MCZ8382966.1]

37. Endotoxin Synthesis (myristoyl transferase)
   KDO(2)-lipid IV(A) with palmitoleoyl + Myristoyl-ACP (n-C14:0ACP) → Cold adapted KDO(2)-lipid (A) + Acyl carrier protein  (cytoplasm)
   Genes: G_MCZ8382966__46__1 [MCZ8382966.1]

38. Lipid (cold) A transport via ABC system (periplasm)
   ATP [cytoplasm] + H2O [cytoplasm] + Cold adapted KDO(2)-lipid (A) [cytoplasm] → H+ [cytoplasm] + Cold adapted KDO(2)-lipid (A) [periplasm] + ADP [cytoplasm] + Phosphate [cytoplasm]
   Genes: G_MCZ8388345__46__1 [MCZ8388345.1]

39. Cold lipid A transport via ABC system (periplasm to extracellular)
   Cold adapted KDO(2)-lipid (A) [periplasm] + ATP [cytoplasm] + H2O [cytoplasm] → H+ [cytoplasm] + ADP [cytoplasm] + Cold adapted KDO(2)-lipid (A) [extracellular] + Phosphate [cytoplasm]
   Genes: G_MCZ8382852__46__1 [MCZ8382852.1]

40. Phosphoethanolamine lipid A transport via ABC system (periplasm to extracellular)
   ATP [cytoplasm] + Phosphoethanolamine KDO(2)-lipid (A) [periplasm] + H2O [cytoplasm] → H+ [cytoplasm] + ADP [cytoplasm] + Phosphate [cytoplasm] + Phosphoethanolamine KDO(2)-lipid (A) [extracellular]
   Genes: G_MCZ8383188__46__1 [MCZ8383188.1]

41. O16 antigen (x4) core oligosaccharide lipid A transport via ABC system (periplasm to extracellular)
   ATP [cytoplasm] + H2O [cytoplasm] + (O16 antigen)x4 core oligosaccharide lipid A [periplasm] → H+ [cytoplasm] + (O16 antigen)x4 core oligosaccharide lipid A [extracellular] + ADP [cytoplasm] + Phosphate [cytoplasm]
   Genes: (G_MCZ8386933__46__1 [MCZ8386933.1] or G_MCZ8386933__46__1 [MCZ8386933.1]) and G_MCZ8382852__46__1 [MCZ8382852.1] and G_MCZ8382851__46__1 [MCZ8382851.1] and G_MCZ8388583__46__1 [MCZ8388583.1] and G_MCZ8388452__46__1 [MCZ8388452.1] and G_MCZ8382850__46__1 [MCZ8382850.1] and G_MCZ8385335__46__1 [MCZ8385335.1]

Genes: G_MCZ8385983__46__1, G_MCZ8388092__46__1, G_MCZ8383377__46__1, G_MCZ8382965__46__1, G_MCZ8382966__46__1, G_MCZ8385347__46__1, G_MCZ8385916__46__1, G_MCZ8385804__46__1, G_MCZ8385915__46__1, G_MCZ8382849__46__1, G_MCZ8385276__46__1, G_MCZ8385288__46__1, G_MCZ8388354__46__1, G_MCZ8388345__46__1, G_MCZ8388352__46__1, G_MCZ8382948__46__1, G_MCZ8382852__46__1, G_MCZ8385613__46__1, G_MCZ8382864__46__1, G_MCZ8388095__46__1, G_MCZ8386250__46__1, G_MCZ8383463__46__1, G_MCZ8383380__46__1, G_MCZ8387040__46__1, G_MCZ8388093__46__1, G_MCZ8383188__46__1, G_MCZ8383001__46__1, G_MCZ8386933__46__1, G_MCZ8382851__46__1, G_MCZ8388583__46__1, G_MCZ8388452__46__1, G_MCZ8382850__46__1, G_MCZ8385335__46__1

Subsystem: Lipopolysaccharide Biosynthesis / Recycling